Brevinema_sp_MAG_01_testmultiplegenomes (TheMEMOLab/SalmonMicrobialGenomeAtlas_SMGA): Glycerophospholipid metabolism
Organism: an organism or community that the file does not name
53 reactions and 5 genes.

1. anteisopentadecanoyl-1-acylglycerol-3-phosphate O-acyltransferase
   1-anteisopentadecanoyl-sn-glycerol 3-phosphate (12-methyl-tetradecanoyl, anteiso-C15) + fa4coa,Anteiso-C15:0 CoA Anteisopentadecanoyl-CoA -> CoA + H+ + 1,2-dianteisopentadecanoyl-sn-glycerol 3-phosphate (12-methyl-tetradecanoyl, anteiso-C15)  (cytosol)
   Genes: Brevinema_sp._MAG_01__testmultiplegenomes.RAST.CDS.542

2. anteisopentadecanoyl-phosphatidate cytidylyltransferase
   CTP + H+ + 1,2-dianteisopentadecanoyl-sn-glycerol 3-phosphate (12-methyl-tetradecanoyl, anteiso-C15) -> CDP-1,2-dianteisopentadecanoylglycerol (12-methyl-tetradecanoyl, anteiso-C15) + Diphosphate  (cytosol)
   Genes: Brevinema_sp._MAG_01__testmultiplegenomes.RAST.CDS.178

3. anteisopentadecanoyl-CDPdiacylglycerolsn-glycerol-3-phosphate 3-phosphatidyltransferase
   CDP-1,2-dianteisopentadecanoylglycerol (12-methyl-tetradecanoyl, anteiso-C15) + Glycerol 3-phosphate -> CMP + H+ + Phosphatidylglycerophosphate (12-methyl-tetradecanoyl, anteiso-C15)  (cytosol)
   Genes: Brevinema_sp._MAG_01__testmultiplegenomes.RAST.CDS.976

4. anteisoheptadecanoyl-1-acylglycerol-3-phosphate O-acyltransferase
   1-anteisoheptadecanoyl-sn-glycerol 3-phosphate (14-methyl-hexadecanoyl, anteiso-C17) + fa12coa,Anteiso-C17:0 CoA Anteisoheptadecanoyl-CoA -> CoA + 1,2-dianteisoheptadecanoyl-sn-glycerol 3-phosphate (14-methyl-hexadecanoyl, anteiso-C17)  (cytosol)
   Genes: Brevinema_sp._MAG_01__testmultiplegenomes.RAST.CDS.542

5. anteisoheptadecanoyl-phosphatidate cytidylyltransferase
   CTP + H+ + 1,2-dianteisoheptadecanoyl-sn-glycerol 3-phosphate (14-methyl-hexadecanoyl, anteiso-C17) -> CDP-1,2-dianteisoheptadecanoylglycerol (14-methyl-hexadecanoyl, anteiso-C17) + Diphosphate  (cytosol)
   Genes: Brevinema_sp._MAG_01__testmultiplegenomes.RAST.CDS.178

6. anteisoheptadecanoyl-CDPdiacylglycerolsn-glycerol-3-phosphate 3-phosphatidyltransferase
   CDP-1,2-dianteisoheptadecanoylglycerol (14-methyl-hexadecanoyl, anteiso-C17) + Glycerol 3-phosphate -> CMP + H+ + Phosphatidylglycerophosphate (14-methyl-hexadecanoyl, anteiso-C17)  (cytosol)
   Genes: Brevinema_sp._MAG_01__testmultiplegenomes.RAST.CDS.976

7. isotetradecanoyl-1-acylglycerol-3-phosphate O-acyltransferase
   1-isotetradecanoyl-sn-glycerol 3-phosphate (12-methyl-tridecanoyl, iso-C14) + fa1coa,Iso-C14:0 CoA Isotetradecanoyl-CoA -> CoA + H+ + 1,2-diisotetradecanoyl-sn-glycerol 3-phosphate (12-methyl-tridecanoyl, iso-C14)  (cytosol)
   Genes: Brevinema_sp._MAG_01__testmultiplegenomes.RAST.CDS.542

8. isotetradecanoyl-phosphatidate cytidylyltransferase
   CTP + H+ + 1,2-diisotetradecanoyl-sn-glycerol 3-phosphate (12-methyl-tridecanoyl, iso-C14) -> CDP-1,2-diisotetradecanoylglycerol (12-methyl-tridecanoyl, iso-C14) + Diphosphate  (cytosol)
   Genes: Brevinema_sp._MAG_01__testmultiplegenomes.RAST.CDS.178

9. isotetradecanoyl-CDPdiacylglycerolsn-glycerol-3-phosphate 3-phosphatidyltransferase
   CDP-1,2-diisotetradecanoylglycerol (12-methyl-tridecanoyl, iso-C14) + Glycerol 3-phosphate -> CMP + H+ + Phosphatidylglycerophosphate (12-methyltridecanoyl, iso-C14)  (cytosol)
   Genes: Brevinema_sp._MAG_01__testmultiplegenomes.RAST.CDS.976

10. isopentadecanoyl-1-acylglycerol-3-phosphate O-acyltransferase
   1-isopentadecanoyl-sn-glycerol 3-phosphate (13-methyl-tetradecanoyl, iso-C15) + fa3coa,Iso-C15:0 CoA Isopentadecanoyl-CoA -> CoA + H+ + 1,2-diisopentadecanoyl-sn-glycerol 3-phosphate (13-methyl-tetradecanoyl, iso-C15)  (cytosol)
   Genes: Brevinema_sp._MAG_01__testmultiplegenomes.RAST.CDS.542

11. isopentadecanoyl-phosphatidate cytidylyltransferase
   CTP + H+ + 1,2-diisopentadecanoyl-sn-glycerol 3-phosphate (13-methyl-tetradecanoyl, iso-C15) -> CDP-1,2-diisopentadecanoylglycerol (13-methyl-tetradecanoyl, iso-C15) + Diphosphate  (cytosol)
   Genes: Brevinema_sp._MAG_01__testmultiplegenomes.RAST.CDS.178

12. isopentadecanoyl-CDPdiacylglycerolsn-glycerol-3-phosphate 3-phosphatidyltransferase
   CDP-1,2-diisopentadecanoylglycerol (13-methyl-tetradecanoyl, iso-C15) + Glycerol 3-phosphate -> CMP + H+ + Phosphatidylglycerophosphate (13-methyltetradecanoyl, iso-C15)  (cytosol)
   Genes: Brevinema_sp._MAG_01__testmultiplegenomes.RAST.CDS.976

13. isohexadecanoyl-1-acylglycerol-3-phosphate O-acyltransferase
   1-isohexadecanoyl-sn-glycerol 3-phosphate (14-methyl-pentadecanoyl, iso-C16) + fa6coa,Iso-C16:0 CoA Isohexadecanoyl-CoA -> CoA + H+ + 1,2-diisohexadecanoyl-sn-glycerol 3-phosphate (14-methyl-pentadecanoyl, iso-C16)  (cytosol)
   Genes: Brevinema_sp._MAG_01__testmultiplegenomes.RAST.CDS.542

14. isohexadecanoyl-phosphatidate cytidylyltransferase
   CTP + H+ + 1,2-diisohexadecanoyl-sn-glycerol 3-phosphate (14-methyl-pentadecanoyl, iso-C16) -> CDP-1,2-diisohexadecanoylglycerol (14-methyl-pentadecanoyl, iso-C16) + Diphosphate  (cytosol)
   Genes: Brevinema_sp._MAG_01__testmultiplegenomes.RAST.CDS.178

15. isohexadecanoyl-CDPdiacylglycerolsn-glycerol-3-phosphate 3-phosphatidyltransferase
   CDP-1,2-diisohexadecanoylglycerol (14-methyl-pentadecanoyl, iso-C16) + Glycerol 3-phosphate -> CMP + H+ + Phosphatidylglycerophosphate (14-methylpentadecanoyl, iso-C16)  (cytosol)
   Genes: Brevinema_sp._MAG_01__testmultiplegenomes.RAST.CDS.976

16. isoheptadecanoyl-1-acylglycerol-3-phosphate O-acyltransferase
   1-isoheptadecanoyl-sn-glycerol 3-phosphate (15-methyl-hexadecanoyl, iso-C17) + fa11coa, Iso-C17:0 CoA Isoheptadecanoyl-CoA -> CoA + 1,2-diisoheptadecanoyl-sn-glycerol 3-phosphate (15-methyl-hexadecanoyl, iso-C17)  (cytosol)
   Genes: Brevinema_sp._MAG_01__testmultiplegenomes.RAST.CDS.542

17. isoheptadecanoyl-phosphatidate cytidylyltransferase
   CTP + H+ + 1,2-diisoheptadecanoyl-sn-glycerol 3-phosphate (15-methyl-hexadecanoyl, iso-C17) -> CDP-1,2-diisoheptadecanoylglycerol (15-methyl-hexadecanoyl, iso-C17) + Diphosphate  (cytosol)
   Genes: Brevinema_sp._MAG_01__testmultiplegenomes.RAST.CDS.178

18. isoheptadecanoyl-CDPdiacylglycerolsn-glycerol-3-phosphate 3-phosphatidyltransferase
   CDP-1,2-diisoheptadecanoylglycerol (15-methyl-hexadecanoyl, iso-C17) + Glycerol 3-phosphate -> CMP + H+ + Phosphatidylglycerophosphate (15-methyl-hexadecanoyl, iso-C17)  (cytosol)
   Genes: Brevinema_sp._MAG_01__testmultiplegenomes.RAST.CDS.976

19. 1-tetradecanoyl-sn-glycerol 3-phosphate O-acyltransferase (n-C12:0), EC 2.3.1.51
   1-acyl-sn-glycerol 3-phosphate(2-) + Dodecanoyl-ACP (n-C12:0ACP) -> acyl carrier protein + 1,2-didodecanoyl-sn-glycerol 3-phosphate  (cytosol)
   Genes: Brevinema_sp._MAG_01__testmultiplegenomes.RAST.CDS.542

20. hexadecanoyl-ACP[acyl-carrier-protein] transferase
   CoA + Palmitoyl-ACP (n-C16:0ACP) <-> acyl carrier protein + Palmitoyl-CoA (n-C16:0CoA)  (cytosol)
   Genes: Brevinema_sp._MAG_01__testmultiplegenomes.RAST.CDS.294

21. stearyl-ACP[acyl-carrier-protein] transferase
   CoA + Octadecanoyl-ACP (n-C18:0ACP) <-> acyl carrier protein + Stearoyl-CoA (n-C18:0CoA)  (cytosol)
   Genes: Brevinema_sp._MAG_01__testmultiplegenomes.RAST.CDS.294

22. tetradecanoyl-ACP[acyl-carrier-protein] transferase
   CoA + Myristoyl-ACP (n-C14:0ACP) <-> acyl carrier protein + Tetradecanoyl-CoA (n-C14:0CoA)  (cytosol)
   Genes: Brevinema_sp._MAG_01__testmultiplegenomes.RAST.CDS.294

23. myristoyl-1-acylglycerol-3-phosphate O-acyltransferase
   1-tetradecanoyl-sn-glycerol 3-phosphate + Tetradecanoyl-CoA (n-C14:0CoA) -> CoA + 1,2-ditetradecanoyl-sn-glycerol 3-phosphate  (cytosol)
   Genes: Brevinema_sp._MAG_01__testmultiplegenomes.RAST.CDS.542

24. CDP-diacylglycerol synthetase (n-C14:0), EC 2.7.7.41
   CTP + H+ + 1,2-ditetradecanoyl-sn-glycerol 3-phosphate -> CDP-1,2-ditetradecanoylglycerol + Diphosphate  (cytosol)
   Genes: Brevinema_sp._MAG_01__testmultiplegenomes.RAST.CDS.178

25. Phosphatidylglycerol synthase (n-C14:0)
   CDP-1,2-ditetradecanoylglycerol + Glycerol 3-phosphate -> CMP + H+ + Phosphatidylglycerophosphate (ditetradecanoyl, n-C14:0)  (cytosol)
   Genes: Brevinema_sp._MAG_01__testmultiplegenomes.RAST.CDS.976

26. stearoyl-1-acylglycerol-3-phosphate O-acyltransferase
   1-octadecanoyl-sn-glycerol 3-phosphate + Stearoyl-CoA (n-C18:0CoA) -> CoA + 1,2-dioctadecanoyl-sn-glycerol 3-phosphate  (cytosol)
   Genes: Brevinema_sp._MAG_01__testmultiplegenomes.RAST.CDS.542

27. cardiolipin hydrolase periplasm n C18 0
   H+ + 1,2-dioctadecanoyl-sn-glycerol 3-phosphate + Phosphatidylglycerol (dioctadecanoyl, n-C18:0) -> cardiolipin (tetraoctadecanoyl, n-C18:0) + H2O  (cytosol)

28. CDP-diacylglycerol synthetase (n-C18:0), EC 2.7.7.41
   CTP + H+ + 1,2-dioctadecanoyl-sn-glycerol 3-phosphate -> CDP-1,2-dioctadecanoylglycerol + Diphosphate  (cytosol)
   Genes: Brevinema_sp._MAG_01__testmultiplegenomes.RAST.CDS.178

29. Phosphatidylglycerol synthase (n-C18:0), EC 2.7.8.5
   CDP-1,2-dioctadecanoylglycerol + Glycerol 3-phosphate -> CMP + H+ + Phosphatidylglycerophosphate (dioctadecanoyl, n-C18:0)  (cytosol)
   Genes: Brevinema_sp._MAG_01__testmultiplegenomes.RAST.CDS.976

30. phosphatidylglycerol phosphate phosphatase (n-C18:0), EC 3.1.3.27
   H2O + Phosphatidylglycerophosphate (dioctadecanoyl, n-C18:0) -> Phosphatidylglycerol (dioctadecanoyl, n-C18:0) + phosphate  (cytosol)

31. Phosphatidylserine syntase (n-C18:0), EC 2.7.8.8
   CDP-1,2-dioctadecanoylglycerol + L-serine -> CMP + H+ + phosphatidylserine (dioctadecanoyl, n-C18:0)  (cytosol)

32. Phosphatidylserine decarboxylase (n-C18:0), EC 4.1.1.65
   H+ + phosphatidylserine (dioctadecanoyl, n-C18:0) -> CO2 + phosphatidylethanolamine (dioctadecanoyl, n-C18:0)  (cytosol)

33. palmitoyl-1-acylglycerol-3-phosphate O-acyltransferase
   1-hexadecanoyl-sn-glycerol 3-phosphate + Palmitoyl-CoA (n-C16:0CoA) -> CoA + 1,2-dihexadecanoyl-sn-glycerol 3-phosphate  (cytosol)
   Genes: Brevinema_sp._MAG_01__testmultiplegenomes.RAST.CDS.542

34. CDP-diacylglycerol synthetase (n-C16:0), EC 2.7.7.41
   CTP + H+ + 1,2-dihexadecanoyl-sn-glycerol 3-phosphate -> CDP-1,2-dihexadecanoylglycerol + Diphosphate  (cytosol)
   Genes: Brevinema_sp._MAG_01__testmultiplegenomes.RAST.CDS.178

35. Phosphatidylglycerol synthase (n-C16:0), EC 2.7.8.5
   CDP-1,2-dihexadecanoylglycerol + Glycerol 3-phosphate -> CMP + H+ + Phosphatidylglycerophosphate (dihexadecanoyl, n-C16:0)  (cytosol)
   Genes: Brevinema_sp._MAG_01__testmultiplegenomes.RAST.CDS.976

36. CDP-diacylglycerol synthetase (n-C12:0), EC 2.7.7.41
   CTP + H+ + 1,2-didodecanoyl-sn-glycerol 3-phosphate -> CDP-1,2-didodecanoylglycerol + Diphosphate  (cytosol)
   Genes: Brevinema_sp._MAG_01__testmultiplegenomes.RAST.CDS.178

37. Phosphatidylglycerol synthase (n-C12:0), EC 2.7.8.5
   CDP-1,2-didodecanoylglycerol + Glycerol 3-phosphate -> CMP + H+ + Phosphatidylglycerophosphate (didodecanoyl, n-C12:0)  (cytosol)
   Genes: Brevinema_sp._MAG_01__testmultiplegenomes.RAST.CDS.976

38. 1-tetradecanoyl-sn-glycerol 3-phosphate O-acyltransferase (n-C14:0), EC 2.3.1.51
   1-tetradecanoyl-sn-glycerol 3-phosphate + Myristoyl-ACP (n-C14:0ACP) -> acyl carrier protein + 1,2-ditetradecanoyl-sn-glycerol 3-phosphate  (cytosol)
   Genes: Brevinema_sp._MAG_01__testmultiplegenomes.RAST.CDS.542

39. 1-tetradec-7-enoyl-sn-glycerol 3-phosphate O-acyltransferase (n-C14:1), EC 2.3.1.51
   1-tetradec-7-enoyl-sn-glycerol 3-phosphate + cis-tetradec-7-enoyl-[acyl-carrier protein] (n-C14:1) -> acyl carrier protein + 1,2-ditetradec-7-enoyl-sn-glycerol 3-phosphate  (cytosol)
   Genes: Brevinema_sp._MAG_01__testmultiplegenomes.RAST.CDS.542

40. CDP-diacylglycerol synthetase (n-C14:1), EC 2.7.7.41
   CTP + H+ + 1,2-ditetradec-7-enoyl-sn-glycerol 3-phosphate -> CDP-1,2-ditetradec-7-enoylglycerol + Diphosphate  (cytosol)
   Genes: Brevinema_sp._MAG_01__testmultiplegenomes.RAST.CDS.178

41. Phosphatidylglycerol synthase (n-C14:1)
   CDP-1,2-ditetradec-7-enoylglycerol + Glycerol 3-phosphate -> CMP + H+ + Phosphatidylglycerophosphate (ditetradec-7-enoyl, n-C14:1)  (cytosol)
   Genes: Brevinema_sp._MAG_01__testmultiplegenomes.RAST.CDS.976

42. 1-hexadecanoyl-sn-glycerol 3-phosphate O-acyltransferase (n-C16:0), EC 2.3.1.51
   1-hexadecanoyl-sn-glycerol 3-phosphate + Palmitoyl-ACP (n-C16:0ACP) -> acyl carrier protein + 1,2-dihexadecanoyl-sn-glycerol 3-phosphate  (cytosol)
   Genes: Brevinema_sp._MAG_01__testmultiplegenomes.RAST.CDS.542

43. 1-hexadec-7-enoyl-sn-glycerol 3-phosphate O-acyltransferase (n-C16:1), EC 2.3.1.51
   1-hexadec-9-enoyl-sn-glycerol 3-phosphate + cis-hexadec-9-enoyl-[acyl-carrier protein] (n-C16:1) -> acyl carrier protein + 1,2-dihexadec-9-enoyl-sn-glycerol 3-phosphate  (cytosol)
   Genes: Brevinema_sp._MAG_01__testmultiplegenomes.RAST.CDS.542

44. CDP-diacylglycerol synthetase (n-C16:1), EC 2.7.7.41
   CTP + H+ + 1,2-dihexadec-9-enoyl-sn-glycerol 3-phosphate -> CDP-1,2-dihexadec-9-enoylglycerol + Diphosphate  (cytosol)
   Genes: Brevinema_sp._MAG_01__testmultiplegenomes.RAST.CDS.178

45. Phosphatidylglycerol synthase (n-C16:1), EC 2.7.8.5
   CDP-1,2-dihexadec-9-enoylglycerol + Glycerol 3-phosphate -> CMP + H+ + Phosphatidylglycerophosphate (dihexadec-9-enoyl, n-C16:1)  (cytosol)
   Genes: Brevinema_sp._MAG_01__testmultiplegenomes.RAST.CDS.976

46. 1-octadecanoyl-sn-glycerol 3-phosphate O-acyltransferase (n-C18:0), EC 2.3.1.51
   1-octadecanoyl-sn-glycerol 3-phosphate + Octadecanoyl-ACP (n-C18:0ACP) -> acyl carrier protein + 1,2-dioctadecanoyl-sn-glycerol 3-phosphate  (cytosol)
   Genes: Brevinema_sp._MAG_01__testmultiplegenomes.RAST.CDS.542

47. 1-octadec-7-enoyl-sn-glycerol 3-phosphate O-acyltransferase (n-C18:1), EC 2.3.1.51
   1-octadec-11-enoyl-sn-glycerol 3-phosphate + cis-octadec-11-enoyl-[acyl-carrier protein] (n-C18:1) -> acyl carrier protein + 1,2-dioctadec-11-enoyl-sn-glycerol 3-phosphate  (cytosol)
   Genes: Brevinema_sp._MAG_01__testmultiplegenomes.RAST.CDS.542

48. CDP-diacylglycerol synthetase (n-C18:1), EC 2.7.7.41
   CTP + H+ + 1,2-dioctadec-11-enoyl-sn-glycerol 3-phosphate -> CDP-1,2-dioctadec-11-enoylglycerol + Diphosphate  (cytosol)
   Genes: Brevinema_sp._MAG_01__testmultiplegenomes.RAST.CDS.178

49. Phosphatidylglycerol synthase (n-C18:1), EC 2.7.8.5
   CDP-1,2-dioctadec-11-enoylglycerol + Glycerol 3-phosphate -> CMP + H+ + Phosphatidylglycerophosphate (dioctadec-11-enoyl, n-C18:1)  (cytosol)
   Genes: Brevinema_sp._MAG_01__testmultiplegenomes.RAST.CDS.976

50. S-adenosylhomocysteine nucleosidase, EC 3.2.2.9
   S-Adenosyl-L-homocysteine + H2O -> Adenine + S-Ribosyl-L-homocysteine  (cytosol)

51. diacylglycerol kinase (n-C18:0)
   1,2-Diacyl-sn-glycerol (dioctadecanoyl, n-C18:0) + ATP -> ADP + H+ + 1,2-dioctadecanoyl-sn-glycerol 3-phosphate  (cytosol)

52. Glycerol-3-Phosphate Dehydrogenase (NAD), EC 1.1.1.8, 1.1.1.94
   Glycerol 3-phosphate + NAD+ <-> Dihydroxyacetone phosphate + H+ + NADH  (cytosol)
   Genes: Brevinema_sp._MAG_01__testmultiplegenomes.RAST.CDS.547

53. glycerol-3-phosphate dehydrogenase (NADP), EC 1.1.1.94
   Glycerol 3-phosphate + NADP+ -> Dihydroxyacetone phosphate + H+ + NADPH  (cytosol)
   Genes: Brevinema_sp._MAG_01__testmultiplegenomes.RAST.CDS.547